Purine catabolism in Staphylococcus aureus M1321
Subsystem of AGORA2 Staphylococcus aureus M1321, a genome-scale metabolic model of Staphylococcus aureus M1321, version 2.01. It holds 10 reactions and 9 genes.

1. 5aizc decarboxylase (5AIZCDC), EC 4.1.1.21
   5-amino-1-(5-phospho-D-ribosyl)imidazole-4-carboxylate + H+ => 5-amino-1-(5-phospho-D-ribosyl)imidazole + CO2  (cytosol)
   Genes: (U7S_RS12690 and U7S_RS12685) or U7S_RS12690 or U7S_RS12685
   MetaNetX MNXR81638

2. adenosine hydrolase (ADNUC), EC 3.2.2.8
   Adenosine + H2O => Adenine + D-ribose  (cytosol)
   Genes: U7S_RS08765
   MetaNetX MNXR68287

3. Purine-Nucleoside Phosphorylase (Deoxyadenosine) (PUNP2), EC 2.4.2.1
   2-deoxyadenosine + phosphate <=> 2-Deoxy-D-ribose 1-phosphate + Adenine  (cytosol)
   Genes: U7S_RS04755 or U7S_RS08235
   Rhea 27745; KEGG R02557; MetaNetX MNXR103344

4. Purine-Nucleoside Phosphorylase (Deoxyguanosine) (PUNP4), EC 2.4.2.1, 2.4.2.4
   Deoxyguanosine + phosphate <=> 2-Deoxy-D-ribose 1-phosphate + Guanine  (cytosol)
   Genes: U7S_RS04755 or U7S_RS08235
   Rhea 27741; KEGG R01969; MetaNetX MNXR103346

5. Purine-Nucleoside Phosphorylase (Deoxyinosine) (PUNP6), EC 2.4.2.1, 2.4.2.4
   Deoxyinosine + phosphate <=> 2-Deoxy-D-ribose 1-phosphate + Hypoxanthine  (cytosol)
   Genes: U7S_RS08235 or U7S_RS04755
   Rhea 27753; KEGG R02748; MetaNetX MNXR103348

6. Purine-Nucleoside Phosphorylase (Inosine) (PUNP5), EC 2.4.2.1, 2.4.2.15
   Inosine + phosphate <=> Hypoxanthine + alpha-D-Ribose 1-phosphate  (cytosol)
   Genes: U7S_RS08235 or U7S_RS04755
   Rhea 27649; KEGG R01863; MetaNetX MNXR103347

7. Purine-Nucleoside Phosphorylase (Guanosine) (PUNP3), EC 2.4.2.1, 2.4.2.15
   Guanosine + phosphate <=> Guanine + alpha-D-Ribose 1-phosphate  (cytosol)
   Genes: U7S_RS08235 or U7S_RS04755
   Rhea 13236; KEGG R02147; MetaNetX MNXR103345

8. 5-Nucleotidase (IMP) (NTD11), EC 3.1.3.5, 3.1.3.99
   H2O + IMP => Inosine + phosphate  (cytosol)
   Genes: U7S_RS07695
   Rhea 27721; KEGG R01126; MetaNetX MNXR102030

9. xanthine phosphoribosyltransferase (XPPT), EC 2.4.2.22, 2.4.2.8
   5-Phospho-alpha-D-ribose 1-diphosphate + Xanthine => Diphosphate + Xanthosine 5-phosphate  (cytosol)
   Genes: 1158487.3.336.peg
   KEGG R02142; MetaNetX MNXR105243

10. Xanthine phosphoribosyltransferase, reversible (XPPTr), EC 2.4.2.22, 2.4.2.8
   Diphosphate + Xanthosine 5-phosphate <=> 5-Phospho-alpha-D-ribose 1-diphosphate + Xanthine  (cytosol)
   Genes: U7S_RS09935 or U7S_RS09455
   MetaNetX MNXR70076

Genes: U7S_RS12690, U7S_RS12685, U7S_RS08765, U7S_RS07695, U7S_RS04755, U7S_RS08235, 1158487.3.336.peg, U7S_RS09935, U7S_RS09455